Biosynthesis of various plant secondary metabolites - Paenibacillus polymyxa SQR-21
KEGG pathway ppq00999
Organism: Paenibacillus polymyxa SQR-21 (Prokaryotes > Bacteria > Bacilli > Paenibacillus)
The steps and any description are KEGG's general ones. This genome's genes are matched to them by orthology.
Class: Metabolism > Biosynthesis of other secondary metabolites

## Reactions
L-Methionine => S-Adenosyl-L-methionine. Orthophosphate + Diphosphate + S-Adenosyl-L-methionine <=> ATP + L-Methionine + H2O (R00177, EC 2.5.1.6). Catalysed by S-adenosylmethionine synthetase: metK (PPSQR21_046780).
cis-beta-D-Glucosyl-2-hydroxycinnamate => cis-2-Hydroxycinnamate. cis-beta-D-Glucosyl-2-hydroxycinnamate + H2O <=> cis-2-Hydroxycinnamate + D-Glucose (R04998, EC 3.2.1.21). Catalysed by beta-glucosidase: bglX (PPSQR21_003170), PPSQR21_009540, PPSQR21_011160, PPSQR21_024590, PPSQR21_035840, PPSQR21_048200; beta-glucosidase: PPSQR21_039390, PPSQR21_043480.
3-Dehydroshikimate => 3,5-Dehydroshikimate. 3-Dehydroshikimate + NADP+ <=> 3,5-Dehydroshikimate + NADPH + H+ (R12885, EC 1.1.1.25). Catalysed by shikimate dehydrogenase: PPSQR21_034570.
